adenine and adenosine salvage V in an organism or community that the file does not name
Subsystem of 378_genome (pavan-kumar-s/community_modelling), a genome-scale metabolic model of an organism or community that the file does not name. It holds 13 reactions and 2 genes.

1. Adenosine aminohydrolase, EC 3.5.4.4
   H+ + H2O + Adenosine → NH3 + Inosine  (cytosol)
   Genes: NODE_1_1986210_1985395

2. inosine:phosphate alpha-D-ribosyltransferase, EC 2.4.2.1
   Phosphate + Inosine ⇌ Ribose 1-phosphate + HYXN  (cytosol)
   Genes: NODE_1_858311_858991

3. Deoxyinosine:orthophosphate ribosyltransferase, EC 2.4.2.1
   Phosphate + Deoxyinosine ⇌ HYXN + deoxyribose-1-phosphate  (cytosol)
   Genes: NODE_1_858311_858991

4. Deoxyguanosine:orthophosphate ribosyltransferase, EC 2.4.2.1
   Phosphate + Deoxyguanosine ⇌ Guanine + deoxyribose-1-phosphate  (cytosol)
   Genes: NODE_1_858311_858991

5. guanosine:phosphate alpha-D-ribosyltransferase, EC 2.4.2.1
   Phosphate + Guanosine ⇌ Ribose 1-phosphate + Guanine  (cytosol)
   Genes: NODE_1_858311_858991

6. Adenosine:phosphate alpha-D-ribosyltransferase, EC 2.4.2.1
   Phosphate + Adenosine ⇌ Adenine + Ribose 1-phosphate  (cytosol)
   Genes: NODE_1_858311_858991

7. Deoxyadenosine:orthophosphate ribosyltransferase, EC 2.4.2.1
   Phosphate + Deoxyadenosine ⇌ Adenine + deoxyribose-1-phosphate  (cytosol)
   Genes: NODE_1_858311_858991

8. deoxyuridine:orthophosphate 2-deoxy-D-ribosyltransferase, EC 2.4.2.1
   Phosphate + Deoxyuridine ⇌ Uracil + deoxyribose-1-phosphate  (cytosol)
   Genes: NODE_1_858311_858991

9. purine-nucleoside:phosphate ribosyltransferase, EC 2.4.2.1
   Phosphate + Nebularine ⇌ Ribose 1-phosphate + Purine  (cytosol)
   Genes: NODE_1_858311_858991

10. N-Ribosylnicotinamide:orthophosphate ribosyltransferase, EC 2.4.2.1
   Phosphate + N-Ribosylnicotinamide → H+ + Ribose 1-phosphate + Nicotinamide  (cytosol)
   Genes: NODE_1_858311_858991

11. Nicotinate D-ribonucleoside:orthophosphate ribosyltransferase, EC 2.4.2.1
   Phosphate + Nicotinate D-ribonucleoside → H+ + Ribose 1-phosphate + Niacin  (cytosol)
   Genes: NODE_1_858311_858991

12. Xanthosine:orthophosphate ribosyltransferase, EC 2.4.2.1
   Phosphate + Xanthosine → Ribose 1-phosphate + XAN  (cytosol)
   Genes: NODE_1_858311_858991

13. Deoxyadenosine aminohydrolase, EC 3.5.4.4
   H+ + H2O + Deoxyadenosine → NH3 + Deoxyinosine  (cytosol)
   Genes: NODE_1_1986210_1985395